Degradation of aromatic compounds - Acinetobacter variabilis
KEGG pathway avb01220
Organism: Acinetobacter variabilis (Prokaryotes > Bacteria > other Gammaproteobacteria > Acinetobacter)
Derived from the reference map by orthology, which does not show that the pathway is active here.
Class: Pathway map

Microorganisms are known to be capable of degrading diverse chemical substances including man-made chemicals in the environment that are mostly aromatic compounds. This diagram illustrates combination patterns of reaction modules for biodegradation of aromatic compounds, consisting of three main types of ring dihydroxylation modules, followed by meta- or ortho-cleavage modules, together with an optional preprocessing module for converting methyl group to carboxyl group on the aromatic ring.

Benzoate degradation, benzoate => catechol / methylbenzoate => methylcatechol (module M00551, complete in this genome):
(1) Benzoate => (1R,6S)-1,6-Dihydroxycyclohexa-2,4-diene-1-carboxylate. Benzoate + NADH + H+ + Oxygen <=> (1R,6S)-1,6-Dihydroxycyclohexa-2,4-diene-1-carboxylate + NAD+ (R05621, EC 1.14.12.10). Catalysed by benzoate/toluate 1,2-dioxygenase subunit alpha: benA (RYU24_15370); benzoate/toluate 1,2-dioxygenase subunit beta: benB (RYU24_15360); benzoate/toluate 1,2-dioxygenase reductase component: benC (RYU24_15350).
(2) (1R,6S)-1,6-Dihydroxycyclohexa-2,4-diene-1-carboxylate => Catechol. (1R,6S)-1,6-Dihydroxycyclohexa-2,4-diene-1-carboxylate + NAD+ <=> Catechol + NADH + CO2 + H+ (R00813, EC 1.3.1.25). Catalysed by dihydroxycyclohexadiene carboxylate dehydrogenase: benD (RYU24_15340).
(3) New starting compound: Toluate => cis-1,2-Dihydroxy-4-methylcyclohexa-3,5-diene-1-carboxylate. Toluate + Oxygen + NADH + H+ <=> cis-1,2-Dihydroxy-4-methylcyclohexa-3,5-diene-1-carboxylate + NAD+ (R05290, EC 1.14.12.-). Catalysed by benzoate/toluate 1,2-dioxygenase subunit alpha: benA; benzoate/toluate 1,2-dioxygenase subunit beta: benB; benzoate/toluate 1,2-dioxygenase reductase component: benC.
(4) cis-1,2-Dihydroxy-4-methylcyclohexa-3,5-diene-1-carboxylate => 4-Methylcatechol. cis-1,2-Dihydroxy-4-methylcyclohexa-3,5-diene-1-carboxylate + NAD+ <=> 4-Methylcatechol + CO2 + NADH + H+ (R05292, EC 1.3.1.67). Catalysed by dihydroxycyclohexadiene carboxylate dehydrogenase: benD.
(5) New starting compound: o-Toluate => 1,2-Dihydroxy-6-methylcyclohexa-3,5-dienecarboxylate. o-Toluate + Oxygen + NADH + H+ <=> 1,2-Dihydroxy-6-methylcyclohexa-3,5-dienecarboxylate + NAD+ (R05428, EC 1.14.12.-). Catalysed by benzoate/toluate 1,2-dioxygenase subunit alpha: benA; benzoate/toluate 1,2-dioxygenase subunit beta: benB; benzoate/toluate 1,2-dioxygenase reductase component: benC.
(6) 1,2-Dihydroxy-6-methylcyclohexa-3,5-dienecarboxylate => 2,3-Dihydroxytoluene. 1,2-Dihydroxy-6-methylcyclohexa-3,5-dienecarboxylate + NAD+ <=> 2,3-Dihydroxytoluene + NADH + CO2 + H+ (R05314, EC 1.3.1.68). Catalysed by dihydroxycyclohexadiene carboxylate dehydrogenase: benD.
(7) New starting compound: m-Methylbenzoate => 1,6-Dihydroxy-5-methylcyclohexa-2,4-dienecarboxylate. m-Methylbenzoate + NADH + Oxygen + H+ <=> 1,6-Dihydroxy-5-methylcyclohexa-2,4-dienecarboxylate + NAD+ (R05665, EC 1.14.12.-). Catalysed by benzoate/toluate 1,2-dioxygenase subunit alpha: benA; benzoate/toluate 1,2-dioxygenase subunit beta: benB; benzoate/toluate 1,2-dioxygenase reductase component: benC.
(8) 1,6-Dihydroxy-5-methylcyclohexa-2,4-dienecarboxylate => 2,3-Dihydroxytoluene. 1,6-Dihydroxy-5-methylcyclohexa-2,4-dienecarboxylate + NAD+ <=> 2,3-Dihydroxytoluene + CO2 + NADH + H+ (R05309, EC 1.3.1.-). Catalysed by dihydroxycyclohexadiene carboxylate dehydrogenase: benD.

Catechol ortho-cleavage, catechol => 3-oxoadipate (module M00568, complete in this genome):
(1) Catechol => cis,cis-Muconate. Catechol + Oxygen <=> cis,cis-Muconate (R00817, EC 1.13.11.1). Catalysed by catechol 1,2-dioxygenase: catA_1 (RYU24_15380).
(2) cis,cis-Muconate <=> (S)-5-Oxo-2,5-dihydrofuran-2-acetate (R06989, EC 5.5.1.1). Catalysed by muconate cycloisomerase: catB (RYU24_15400).
(3) (S)-5-Oxo-2,5-dihydrofuran-2-acetate <=> 2-Oxo-2,3-dihydrofuran-5-acetate (R06990, EC 5.3.3.4). Catalysed by muconolactone D-isomerase: catC (RYU24_15390).
(4) 2-Oxo-2,3-dihydrofuran-5-acetate => 3-Oxoadipate. 2-Oxo-2,3-dihydrofuran-5-acetate + H2O <=> 3-Oxoadipate (R02991, EC 3.1.1.24). Catalysed by 3-oxoadipate enol-lactonase: catD (RYU24_15290).

Trans-cinnamate degradation, trans-cinnamate => acetyl-CoA (module M00545, partly present):
(1) trans-Cinnamate => cis-3-(3-Carboxyethenyl)-3,5-cyclohexadiene-1,2-diol. trans-Cinnamate + Oxygen + NADH + H+ <=> cis-3-(3-Carboxyethenyl)-3,5-cyclohexadiene-1,2-diol + NAD+ (R06783, EC 1.14.12.19). Catalysed by 3-phenylpropionate/trans-cinnamate dioxygenase ferredoxin reductase component: hcaD (RYU24_27040); 3-phenylpropionate/trans-cinnamate dioxygenase subunit alpha: hcaE (RYU24_27090); 3-phenylpropionate/trans-cinnamate dioxygenase subunit beta: hcaF (RYU24_27080); 3-phenylpropionate/trans-cinnamate dioxygenase ferredoxin component: hcaC (RYU24_27070).
(2) cis-3-(3-Carboxyethenyl)-3,5-cyclohexadiene-1,2-diol => trans-2,3-Dihydroxycinnamate. cis-3-(3-Carboxyethenyl)-3,5-cyclohexadiene-1,2-diol + NAD+ <=> trans-2,3-Dihydroxycinnamate + NADH + H+ (R06785, EC 1.3.1.87). Catalysed by 2,3-dihydroxy-2,3-dihydrophenylpropionate dehydrogenase: hcaB (RYU24_27060).
(3) From the substrate of step 1: trans-Cinnamate => trans-3-Hydroxycinnamate. Reaction R06781. No gene is listed for this step.
(4) trans-3-Hydroxycinnamate => trans-2,3-Dihydroxycinnamate. trans-3-Hydroxycinnamate + Oxygen + NADH + H+ <=> trans-2,3-Dihydroxycinnamate + H2O + NAD+ (R06787, EC 1.14.13.127). Catalysed by 3-(3-hydroxy-phenyl)propionate hydroxylase: RYU24_08110.
(5) trans-2,3-Dihydroxycinnamate => 2-Hydroxy-6-ketononatrienedioate. trans-2,3-Dihydroxycinnamate + Oxygen <=> 2-Hydroxy-6-ketononatrienedioate (R06788, EC 1.13.11.16). Catalysed by 2,3-dihydroxyphenylpropionate 1,2-dioxygenase: mhpB (RYU24_27050).
(6) 2-Hydroxy-6-ketononatrienedioate => 2-Hydroxy-2,4-pentadienoate. Reaction R06789. No gene is listed for this step.
(7) 2-Hydroxy-2,4-pentadienoate => 4-Hydroxy-2-oxopentanoate. 2-Hydroxy-2,4-pentadienoate + H2O <=> 4-Hydroxy-2-oxopentanoate (R02601, EC 4.2.1.80). Catalysed by 2-keto-4-pentenoate hydratase: mhpD (RYU24_27170).
(8) 4-Hydroxy-2-oxopentanoate => Acetaldehyde. Acetaldehyde + Pyruvate <=> 4-Hydroxy-2-oxopentanoate (R00750, EC 4.1.3.39). Catalysed by 4-hydroxy-2-oxovalerate/4-hydroxy-2-oxohexanoate aldolase: mhpE (RYU24_27150).
(9) Acetaldehyde => Acetyl-CoA. Acetaldehyde + CoA + NAD+ <=> Acetyl-CoA + NADH + H+ (R00228, EC 1.2.1.10). Catalysed by acetaldehyde/propanal dehydrogenase: RYU24_27160.

Further reactions:
- 2-Hydroxymuconate semialdehyde => 2-Hydroxy-2,4-pentadienoate. 2-Hydroxy-2,4-pentadienoate + Formate <=> 2-Hydroxymuconate semialdehyde + H2O (R02604, EC 3.7.1.9). Catalysed by 2-hydroxymuconate-semialdehyde hydrolase: RYU24_27110.
- 2-Hydroxy-5-methyl-cis,cis-muconic semialdehyde => 2-Hydroxy-cis-hex-2,4-dienoate. 2-Hydroxy-5-methyl-cis,cis-muconic semialdehyde + H2O <=> Formate + 2-Hydroxy-cis-hex-2,4-dienoate (R05865, EC 3.7.1.9). Catalysed by 2-hydroxymuconate-semialdehyde hydrolase: RYU24_27110.
- 4-Hydroxy-2-oxohexanoic acid => Pyruvate + Propanal. Propanal + Pyruvate <=> 4-Hydroxy-2-oxohexanoic acid (R05298, EC 4.1.3.43). Catalysed by 4-hydroxy-2-oxovalerate/4-hydroxy-2-oxohexanoate aldolase: mhpE.
- Propanal => Propanoyl-CoA. Propanal + NAD+ + CoA <=> Propanoyl-CoA + NADH + H+ (R09097, EC 1.2.1.87). Catalysed by acetaldehyde/propanal dehydrogenase: RYU24_27160.
- 5-Carboxymethyl-2-hydroxymuconate <=> 5-Carboxy-2-oxohept-3-enedioate (R04379, EC 5.3.3.10). Catalysed by 5-carboxymethyl-2-hydroxymuconate isomerase: RYU24_07170.
- 2-Hydroxycyclohexane-1-carbonyl-CoA => 2-Oxocyclohexane-1-carbonyl-CoA. 2-Hydroxycyclohexane-1-carbonyl-CoA + NAD+ <=> 2-Oxocyclohexane-1-carbonyl-CoA + NADH + H+ (R05582, EC 1.1.1.-). Catalysed by 2-hydroxycyclohexanecarboxyl-CoA dehydrogenase: RYU24_16040.
- 2-Oxocyclohexane-1-carbonyl-CoA => Pimeloyl-CoA. 2-Oxocyclohexane-1-carbonyl-CoA + H2O <=> Pimeloyl-CoA (R05592, EC 3.1.2.-). Catalysed by 2-ketocyclohexanecarboxyl-CoA hydrolase: menB (RYU24_16050).
- 4-Methylcatechol => 3-Methyl-cis,cis-hexadienedioate. 4-Methylcatechol + Oxygen <=> 3-Methyl-cis,cis-hexadienedioate (R05299, EC 1.13.11.1). Catalysed by catechol 1,2-dioxygenase: catA_1.
- 3-Methyl-cis,cis-hexadienedioate <=> 3-Methylmuconolactone (R09229, EC 5.5.1.1). Catalysed by muconate cycloisomerase: catB.
- Toluate => cis-1,2-Dihydroxy-4-methylcyclohexa-3,5-diene-1-carboxylate. Toluate + Oxygen + NADPH + H+ <=> cis-1,2-Dihydroxy-4-methylcyclohexa-3,5-diene-1-carboxylate + NADP+ (R05291, EC 1.14.12.-). Catalysed by benzoate/toluate 1,2-dioxygenase subunit alpha: benA; benzoate/toluate 1,2-dioxygenase subunit beta: benB; benzoate/toluate 1,2-dioxygenase reductase component: benC.
- cis-1,2-Dihydroxy-4-methylcyclohexa-3,5-diene-1-carboxylate => 4-Methylcatechol. cis-1,2-Dihydroxy-4-methylcyclohexa-3,5-diene-1-carboxylate + NADP+ <=> 4-Methylcatechol + CO2 + NADPH + H+ (R05293, EC 1.3.1.67). Catalysed by dihydroxycyclohexadiene carboxylate dehydrogenase: benD.
- 2-Carboxy-2,5-dihydro-5-oxofuran-2-acetate => 2-Oxo-2,3-dihydrofuran-5-acetate. 2-Carboxy-2,5-dihydro-5-oxofuran-2-acetate <=> 2-Oxo-2,3-dihydrofuran-5-acetate + CO2 (R03470, EC 4.1.1.44). Catalysed by 4-carboxymuconolactone decarboxylase: pcaC (RYU24_20480).
- Benzoate => (1R,6S)-1,6-Dihydroxycyclohexa-2,4-diene-1-carboxylate. Benzoate + NADPH + H+ + Oxygen <=> (1R,6S)-1,6-Dihydroxycyclohexa-2,4-diene-1-carboxylate + NADP+ (R05622, EC 1.14.12.10). Catalysed by benzoate/toluate 1,2-dioxygenase subunit alpha: benA; benzoate/toluate 1,2-dioxygenase subunit beta: benB; benzoate/toluate 1,2-dioxygenase reductase component: benC.
- 2-Hydroxy-6-oxoocta-2,4,7-trienoate => Acrylic acid + 2-Hydroxy-2,4-pentadienoate. 2-Hydroxy-6-oxoocta-2,4,7-trienoate + H2O <=> 2-Hydroxy-2,4-pentadienoate + Acrylic acid (R05362, EC 3.7.1.9). Catalysed by 2-hydroxymuconate-semialdehyde hydrolase: RYU24_27110.
- 3-(3-Hydroxyphenyl)propanoic acid => 3-(2,3-Dihydroxyphenyl)propanoate. 3-(3-Hydroxyphenyl)propanoic acid + Oxygen + NADH + H+ <=> 3-(2,3-Dihydroxyphenyl)propanoate + H2O + NAD+ (R06786, EC 1.14.13.127). Catalysed by 3-(3-hydroxy-phenyl)propionate hydroxylase: RYU24_08110.
- 3-(2,3-Dihydroxyphenyl)propanoate => 2-Hydroxy-6-oxonona-2,4-diene-1,9-dioate. 3-(2,3-Dihydroxyphenyl)propanoate + Oxygen <=> 2-Hydroxy-6-oxonona-2,4-diene-1,9-dioate (R04376, EC 1.13.11.16). Catalysed by 2,3-dihydroxyphenylpropionate 1,2-dioxygenase: mhpB.
- Phenylpropanoate => cis-3-(Carboxy-ethyl)-3,5-cyclo-hexadiene-1,2-diol. Phenylpropanoate + Oxygen + NADH + H+ <=> cis-3-(Carboxy-ethyl)-3,5-cyclo-hexadiene-1,2-diol + NAD+ (R06782, EC 1.14.12.19). Catalysed by 3-phenylpropionate/trans-cinnamate dioxygenase ferredoxin reductase component: hcaD; 3-phenylpropionate/trans-cinnamate dioxygenase subunit alpha: hcaE; 3-phenylpropionate/trans-cinnamate dioxygenase subunit beta: hcaF; 3-phenylpropionate/trans-cinnamate dioxygenase ferredoxin component: hcaC.
- cis-3-(Carboxy-ethyl)-3,5-cyclo-hexadiene-1,2-diol => 3-(2,3-Dihydroxyphenyl)propanoate. cis-3-(Carboxy-ethyl)-3,5-cyclo-hexadiene-1,2-diol + NAD+ <=> 3-(2,3-Dihydroxyphenyl)propanoate + NADH + H+ (R06784, EC 1.3.1.87). Catalysed by 2,3-dihydroxy-2,3-dihydrophenylpropionate dehydrogenase: hcaB.
- 1-Hydroxymethylnaphthalene => 1-Naphthaldehyde. 1-Hydroxymethylnaphthalene + NAD+ <=> 1-Naphthaldehyde + NADH + H+ (R06917, EC 1.1.1.1). Catalysed by S-(hydroxymethyl)glutathione dehydrogenase / alcohol dehydrogenase: adhC (RYU24_15010).
- (2-Naphthyl)methanol => 2-Naphthaldehyde. (2-Naphthyl)methanol + NAD+ <=> 2-Naphthaldehyde + NADH + H+ (R06927, EC 1.1.1.1). Catalysed by S-(hydroxymethyl)glutathione dehydrogenase / alcohol dehydrogenase: adhC.
- 2-Fluorobenzoate => 6-Fluorocyclohexadiene-cis,cis-1,2-diol-1-carboxylate. 2-Fluorobenzoate + NADH + H+ + Oxygen <=> 6-Fluorocyclohexadiene-cis,cis-1,2-diol-1-carboxylate + NAD+ (R08101, EC 1.14.12.10). Catalysed by benzoate/toluate 1,2-dioxygenase subunit alpha: benA; benzoate/toluate 1,2-dioxygenase subunit beta: benB; benzoate/toluate 1,2-dioxygenase reductase component: benC.
- 3-Fluorobenzoate => 5-Fluorocyclohexadiene-cis,cis-1,2-diol-1-carboxylate. 3-Fluorobenzoate + NADH + H+ + Oxygen <=> 5-Fluorocyclohexadiene-cis,cis-1,2-diol-1-carboxylate + NAD+ (R08109, EC 1.14.12.10). Catalysed by benzoate/toluate 1,2-dioxygenase subunit alpha: benA; benzoate/toluate 1,2-dioxygenase subunit beta: benB; benzoate/toluate 1,2-dioxygenase reductase component: benC.
- 5-Fluorocyclohexadiene-cis,cis-1,2-diol-1-carboxylate => 4-Fluorocatechol. 5-Fluorocyclohexadiene-cis,cis-1,2-diol-1-carboxylate + NAD+ <=> 4-Fluorocatechol + NADH + CO2 + H+ (R08112, EC 1.3.1.25). Catalysed by dihydroxycyclohexadiene carboxylate dehydrogenase: benD.
- 4-Fluorobenzoate => 4-Fluorocyclohexadiene-cis,cis-1,2-diol-1-carboxylate. 4-Fluorobenzoate + NADH + H+ + Oxygen <=> 4-Fluorocyclohexadiene-cis,cis-1,2-diol-1-carboxylate + NAD+ (R08110, EC 1.14.12.10). Catalysed by benzoate/toluate 1,2-dioxygenase subunit alpha: benA; benzoate/toluate 1,2-dioxygenase subunit beta: benB; benzoate/toluate 1,2-dioxygenase reductase component: benC.
- 4-Fluorocyclohexadiene-cis,cis-1,2-diol-1-carboxylate => 4-Fluorocatechol. 4-Fluorocyclohexadiene-cis,cis-1,2-diol-1-carboxylate + NAD+ <=> 4-Fluorocatechol + NADH + CO2 + H+ (R08113, EC 1.3.1.25). Catalysed by dihydroxycyclohexadiene carboxylate dehydrogenase: benD.

Modules complete in this genome:
- Benzoate degradation, benzoate => catechol / methylbenzoate => methylcatechol (M00551)
- Catechol ortho-cleavage, catechol => 3-oxoadipate (M00568)
